A KEGG organism pathway
Organism: Sphingomonas sp. FARSPH (Prokaryotes > Bacteria > Alphaproteobacteria > Sphingomonas) (part 6 of 7)
Derived from the reference map by orthology, which does not show that the pathway is active here.

Further reactions
- GDP <=> GTP. GTP + Pyruvate <=> GDP + Phosphoenolpyruvate (R00430, EC 2.7.1.40). Catalysed by pyruvate kinase: pyk.
- dGTP <=> dGMP. dGTP + H2O <=> dGMP + Diphosphate (R01855, EC 3.6.1.-). Catalysed by XTP/dITP diphosphohydrolase: rdgB (DM480_03670).
- dGTP <=> Deoxyguanosine. dGTP + H2O <=> Deoxyguanosine + Triphosphate (R01856, EC 3.1.5.1). Catalysed by dGTPase: DM480_11505.
- Dihydrofolate <=> Folate. Dihydrofolate + NAD+ <=> Folate + NADH + H+ (R02235, EC 1.5.1.3). Catalysed by dihydrofolate reductase: DM480_09735.
- Folate <=> Tetrahydrofolate. Tetrahydrofolate + 2 NAD+ <=> Folate + 2 NADH + 2 H+ (R00937, EC 1.5.1.3). Catalysed by dihydrofolate reductase: DM480_09735.
- Folinic acid <=> 5,10-Methenyltetrahydrofolate. ATP + Folinic acid + H+ <=> ADP + Orthophosphate + 5,10-Methenyltetrahydrofolate (R02301, EC 6.3.3.2). Catalysed by 5-formyltetrahydrofolate cyclo-ligase: DM480_00020.
- Tetrahydrofolate <=> 10-Formyltetrahydrofolate. L-Methionyl-tRNA + 10-Formyltetrahydrofolate <=> Tetrahydrofolate + N-Formylmethionyl-tRNA (R03940, EC 2.1.2.9). Catalysed by methionyl-tRNA formyltransferase: DM480_14865.
- Tetrahydrofolate <=> 5,10-Methenyltetrahydrofolate. 5'-Phosphoribosylglycinamide + 5,10-Methenyltetrahydrofolate + H2O <=> 5'-Phosphoribosyl-N-formylglycinamide + Tetrahydrofolate (R04326, EC 2.1.2.2). Catalysed by phosphoribosylglycinamide formyltransferase 1: DM480_14680.
- Folate <=> Tetrahydrofolate. Tetrahydrofolate + 2 NADP+ <=> Folate + 2 NADPH + 2 H+ (R00940, EC 1.5.1.3). Catalysed by dihydrofolate reductase: DM480_09735.
- Dihydrofolate <=> Folate. Dihydrofolate + NADP+ <=> Folate + NADPH + H+ (R02236, EC 1.5.1.3). Catalysed by dihydrofolate reductase: DM480_09735.
- Thiosulfate <=> Sulfite. Thiosulfate + Cyanide ion <=> Sulfite + Thiocyanate (R01931, EC 2.8.1.1). Catalysed by thiosulfate/3-mercaptopyruvate sulfurtransferase: DM480_09765.
- AMP <=> Adenine. AMP + H2O <=> Adenine + D-Ribose 5-phosphate (R00182, EC 3.2.2.4). Catalysed by AMP nucleosidase: DM480_12315.
- Adenosine <=> Adenine. Adenosine + Orthophosphate <=> Adenine + alpha-D-Ribose 1-phosphate (R01561, EC 2.4.2.1). Catalysed by purine-nucleoside/S-methyl-5'-thioadenosine phosphorylase / adenosine deaminase: pgeF.
- AMP <=> Adenine. AMP + Diphosphate <=> Adenine + 5-Phospho-alpha-D-ribose 1-diphosphate (R00190, EC 2.4.2.7). Catalysed by adenine phosphoribosyltransferase: DM480_03965.
- ATP <=> AMP. ATP + H2O <=> AMP + Diphosphate (R00087, EC 3.6.1.9). Catalysed by nucleoside triphosphate diphosphatase: DM480_14555.
- 3',5'-Cyclic AMP <=> AMP. 3',5'-Cyclic AMP + H2O <=> AMP (R00191, EC 3.1.4.53). Catalysed by 3',5'-cyclic-AMP phosphodiesterase: DM480_08665.
- dATP <=> dADP. dATP + Pyruvate <=> dADP + Phosphoenolpyruvate (R01138, EC 2.7.1.40). Catalysed by pyruvate kinase: pyk.
- dADP <=> dAMP. ATP + dAMP <=> ADP + dADP (R01547, EC 2.7.4.3). Catalysed by adenylate kinase: DM480_01885.
- Dimethyl sulfone <=> Methanesulfonic acid. Dimethyl sulfone + 2 Reduced FMN + 2 Oxygen <=> Methanesulfonic acid + Formaldehyde + 2 FMN + 2 H2O (R10203, EC 1.14.14.35). Catalysed by dimethylsulfone monooxygenase: DM480_11060.
- Methanesulfonic acid <=> Sulfite. Methanesulfonic acid + Reduced FMN + Oxygen <=> FMN + Sulfite + H2O + Formaldehyde (R10206, EC 1.14.14.34, 1.14.14.5). Catalysed by FMN reductase: DM480_08225.
- L-Methionine <=> Methanethiol. L-Methionine + H2O <=> Methanethiol + Ammonia + 2-Oxobutanoate (R00654, EC 4.4.1.11). Catalysed by methionine-gamma-lyase: DM480_08355.
- L-Methionine <=> L-Methionine S-oxide. L-Methionine + Thioredoxin disulfide + H2O <=> L-Methionine S-oxide + Thioredoxin (R02025, EC 1.8.4.14). Catalysed by L-methionine (R)-S-oxide reductase: DM480_02925.
- Cob(I)yrinate a,c diamide <=> Adenosyl cobyrinate a,c diamide. Cob(I)yrinate a,c diamide + ATP <=> Adenosyl cobyrinate a,c diamide + Triphosphate (R05220, EC 2.5.1.17). Catalysed by cob(I)alamin adenosyltransferase: DM480_05980.
- 1-(5'-Phosphoribosyl)-5-amino-4-imidazolecarboxamide <=> 5-Amino-4-imidazolecarboxyamide. 1-(5'-Phosphoribosyl)-5-amino-4-imidazolecarboxamide + Diphosphate <=> 5-Amino-4-imidazolecarboxyamide + 5-Phospho-alpha-D-ribose 1-diphosphate (R04378, EC 2.4.2.7). Catalysed by adenine phosphoribosyltransferase: DM480_03965.
- Dimethylallyl diphosphate <=> tRNA containing 6-isopentenyladenosine. Dimethylallyl diphosphate + tRNA adenine <=> Diphosphate + tRNA containing 6-isopentenyladenosine (R01122, EC 2.5.1.75). Catalysed by tRNA dimethylallyltransferase: DM480_01370.
- 3-Methyl-2-oxobutanoic acid <=> L-Valine. L-Valine + H2O + NAD+ <=> 3-Methyl-2-oxobutanoic acid + Ammonia + NADH + H+ (R01434, EC 1.4.1.9). Catalysed by leucine dehydrogenase: DM480_01100.
- 3-Methyl-2-oxobutanoic acid <=> [Dihydrolipoyllysine-residue (2-methylpropanoyl)transferase] S-(2-methylpropanoyl)dihydrolipoyllysine. 3-Methyl-2-oxobutanoic acid + Enzyme N6-(lipoyl)lysine <=> [Dihydrolipoyllysine-residue (2-methylpropanoyl)transferase] S-(2-methylpropanoyl)dihydrolipoyllysine + CO2 (R01701, EC 1.2.4.4). Catalysed by 2-oxoisovalerate dehydrogenase E1 component subunit alpha: DM480_02515; 2-oxoisovalerate dehydrogenase E1 component subunit beta: DM480_02510.
- 2-Oxobutanoate <=> 2-(alpha-Hydroxypropyl)thiamine diphosphate. 2-Oxobutanoate + Thiamin diphosphate <=> 2-(alpha-Hydroxypropyl)thiamine diphosphate + CO2 (R10996, EC 1.2.4.4). Catalysed by 2-oxoisovalerate dehydrogenase E1 component subunit alpha: DM480_02515; 2-oxoisovalerate dehydrogenase E1 component subunit beta: DM480_02510.
- 2-(alpha-Hydroxypropyl)thiamine diphosphate <=> Enzyme N6-(S-propyldihydrolipoyl)lysine. 2-(alpha-Hydroxypropyl)thiamine diphosphate + Enzyme N6-(lipoyl)lysine <=> Enzyme N6-(S-propyldihydrolipoyl)lysine + Thiamin diphosphate (R10997, EC 1.2.4.4). Catalysed by 2-oxoisovalerate dehydrogenase E1 component subunit alpha: DM480_02515; 2-oxoisovalerate dehydrogenase E1 component subunit beta: DM480_02510.
- (S)-3-Methyl-2-oxopentanoic acid <=> L-Isoleucine. L-Isoleucine + NAD+ + H2O <=> (S)-3-Methyl-2-oxopentanoic acid + Ammonia + NADH + H+ (R02196, EC 1.4.1.9). Catalysed by leucine dehydrogenase: DM480_01100.
- (S)-3-Methyl-2-oxopentanoic acid <=> [Dihydrolipoyllysine-residue (2-methylpropanoyl)transferase] S-(2-methylbutanoyl)dihydrolipoyllysine. (S)-3-Methyl-2-oxopentanoic acid + Enzyme N6-(lipoyl)lysine <=> [Dihydrolipoyllysine-residue (2-methylpropanoyl)transferase] S-(2-methylbutanoyl)dihydrolipoyllysine + CO2 (R04225, EC 1.2.4.4). Catalysed by 2-oxoisovalerate dehydrogenase E1 component subunit alpha: DM480_02515; 2-oxoisovalerate dehydrogenase E1 component subunit beta: DM480_02510.
- (S)-2-Methylbutanoyl-CoA <=> [Dihydrolipoyllysine-residue (2-methylpropanoyl)transferase] S-(2-methylbutanoyl)dihydrolipoyllysine. (S)-2-Methylbutanoyl-CoA + Enzyme N6-(dihydrolipoyl)lysine <=> CoA + [Dihydrolipoyllysine-residue (2-methylpropanoyl)transferase] S-(2-methylbutanoyl)dihydrolipoyllysine (R03174, EC 2.3.1.168). Catalysed by 2-oxoisovalerate dehydrogenase E2 component (dihydrolipoyl transacylase): DM480_02505.
- D-Fructose <=> D-Fructose 6-phosphate. ATP + D-Fructose <=> ADP + D-Fructose 6-phosphate (R00760, EC 2.7.1.4). Catalysed by fructokinase: DM480_04635, DM480_11880.
- D-Fructose 1-phosphate <=> Glycerone phosphate. D-Fructose 1-phosphate <=> Glycerone phosphate + D-Glyceraldehyde (R02568, EC 4.1.2.13). Catalysed by fructose-bisphosphate aldolase, class I: DM480_15790.
- D-Fructose 1-phosphate <=> D-Fructose 1,6-bisphosphate. ATP + D-Fructose 1-phosphate <=> ADP + D-Fructose 1,6-bisphosphate (R13203, EC 2.7.1.56). Catalysed by 1-phosphofructokinase: pfkB (DM480_05800).
- D-Mannose <=> D-Mannose 6-phosphate. Protein N(pi)-phospho-L-histidine + D-Mannose <=> Protein histidine + D-Mannose 6-phosphate (R02630, EC 2.7.1.191). Catalysed by mannose PTS system EIIA component: DM480_14830.
- D-Fructose <=> D-Fructose 1-phosphate. Protein N(pi)-phospho-L-histidine + D-Fructose <=> Protein histidine + D-Fructose 1-phosphate (R03232, EC 2.7.1.202). Catalysed by fructose PTS system EIIBC or EIIC component: DM480_05795.
- alpha-D-Glucose <=> beta-D-Glucose (R01602, EC 5.1.3.3). Catalysed by aldose 1-epimerase: DM480_08605.
- beta-D-Glucose <=> beta-D-Glucose 6-phosphate. ATP + beta-D-Glucose <=> ADP + beta-D-Glucose 6-phosphate (R01600, EC 2.7.1.2). Catalysed by glucokinase: glk.
- CTP <=> CMP. CTP + H2O <=> CMP + Diphosphate (R00515, EC 3.6.1.9, 3.6.1.-). Catalysed by nucleoside triphosphate diphosphatase: DM480_14555; nucleoside triphosphate pyrophosphatase: maf (DM480_06850), maf (DM480_09585).
- Cytidine <=> Uridine. Cytidine + H2O <=> Uridine + Ammonia (R01878, EC 3.5.4.5). Catalysed by cytidine deaminase: DM480_13150.
- CDP <=> CMP. ATP + CMP <=> ADP + CDP (R00512, EC 2.7.4.25). Catalysed by CMP/dCMP kinase: DM480_10705.
- dCTP <=> dUTP. dCTP + H2O <=> dUTP + Ammonia (R02325, EC 3.5.4.13). Catalysed by dCTP deaminase: DM480_13140.
- dUDP <=> dUMP. ATP + dUMP <=> ADP + dUDP (R02098, EC 2.7.4.9). Catalysed by dTMP kinase: tmk.
- L-Serine <=> Dehydroalanine. L-Serine <=> Dehydroalanine + H2O (R00590, EC 4.3.1.17). Catalysed by L-serine dehydratase: DM480_01660.
- L-Serine <=> 5,10-Methylenetetrahydromethanopterin. L-Serine + 5,6,7,8-Tetrahydromethanopterin <=> 5,10-Methylenetetrahydromethanopterin + Glycine + H2O (R09099, EC 2.1.2.1). Catalysed by glycine hydroxymethyltransferase: glyA.
- N-Acetyl-D-glucosamine <=> N-Acetyl-alpha-D-glucosamine 1-phosphate. N-Acetyl-D-glucosamine + ATP <=> N-Acetyl-alpha-D-glucosamine 1-phosphate + ADP (R08968, EC 2.7.1.162, 2.7.1.-). Catalysed by N-acetylmuramate 1-kinase: DM480_12345.
- Chitobiose <=> N-Acetyl-D-glucosamine. Chitobiose + H2O <=> 2 N-Acetyl-D-glucosamine (R00022, EC 3.2.1.52). Catalysed by beta-N-acetylhexosaminidase: DM480_11550; hexosaminidase: DM480_09425.
- Uroporphyrinogen I <=> Coproporphyrinogen I. Uroporphyrinogen I <=> Coproporphyrinogen I + 4 CO2 (R04972, EC 4.1.1.37). Catalysed by uroporphyrinogen decarboxylase: DM480_06860.
- Heme <=> Heme O. Heme + H2O + trans,trans-Farnesyl diphosphate <=> Heme O + Diphosphate (R07411, EC 2.5.1.141). Catalysed by heme o synthase: DM480_05280.
- L-Proline <=> Hydroxyproline. L-Proline + 2-Oxoglutarate + Oxygen <=> Hydroxyproline + Succinate + CO2 (R01252, EC 1.14.11.2). Catalysed by prolyl 4-hydroxylase: DM480_01170, DM480_12200.
- Hydroxyproline <=> L-1-Pyrroline-3-hydroxy-5-carboxylate. Hydroxyproline + NAD+ <=> L-1-Pyrroline-3-hydroxy-5-carboxylate + NADH + H+ (R03291, EC 1.5.1.2). Catalysed by pyrroline-5-carboxylate reductase: DM480_00360.
- Hydroxyproline <=> L-1-Pyrroline-3-hydroxy-5-carboxylate. Hydroxyproline + NADP+ <=> L-1-Pyrroline-3-hydroxy-5-carboxylate + NADPH + H+ (R03293, EC 1.5.1.2). Catalysed by pyrroline-5-carboxylate reductase: DM480_00360.
- alpha-D-Ribose 1-phosphate <=> D-Ribose 5-phosphate (R01057, EC 5.4.2.2). Catalysed by phosphoglucomutase: DM480_11250.
- UMP <=> UTP. UTP + H2O <=> UMP + Diphosphate (R00662, EC 3.6.1.9, 3.6.1.-). Catalysed by nucleoside triphosphate diphosphatase: DM480_14555; nucleoside triphosphate pyrophosphatase: maf.
- Riboflavin <=> FMN. FMN + H2O <=> Riboflavin + Orthophosphate (R00548, EC 3.1.3.2). Catalysed by 4-phytase / acid phosphatase: DM480_08675, DM480_15510; acid phosphatase (class A): DM480_12810.
- Thiamin diphosphate <=> Thiamin triphosphate. Thiamin diphosphate + ADP <=> Thiamin triphosphate + AMP (R11319, EC 2.7.4.3). Catalysed by adenylate kinase: DM480_01885.
- Inositol 1-phosphate <=> myo-Inositol. Inositol 1-phosphate + H2O <=> myo-Inositol + Orthophosphate (R01185, EC 3.1.3.25). Catalysed by myo-inositol-1(or 4)-monophosphatase: DM480_02855, DM480_15765.
- Triacylated phosphatidyl-myo-inositol dimannoside <=> Triacylated phosphatidyl-myo-inositol trimannoside. GDP-D-mannose + Triacylated phosphatidyl-myo-inositol dimannoside <=> GDP + Triacylated phosphatidyl-myo-inositol trimannoside (R11994, EC 2.4.1.-). Catalysed by alpha-1,6-mannosyltransferase: DM480_05200, DM480_11705, DM480_16995.
- Menaquinone <=> Menaquinol. Menaquinone + H+ + NADH <=> Menaquinol + NAD+ (R02964, EC 1.6.5.2). Catalysed by NAD(P)H dehydrogenase (quinone): DM480_16020; NAD(P)H dehydrogenase (quinone): DM480_02945.
- 2-Polyprenyl-6-methoxyphenol <=> 2-Polyprenyl-6-methoxy-1,4-benzoquinone. 2-Polyprenyl-6-methoxyphenol + Oxygen <=> 2-Polyprenyl-6-methoxy-1,4-benzoquinone + H2O (R08773, EC 1.14.13.-). Catalysed by 2-octaprenyl-6-methoxyphenol hydroxylase: DM480_06770.
- 2-Polyprenyl-6-methoxy-1,4-benzoquinone <=> 2-Polyprenyl-3-methyl-6-methoxy-1,4-benzoquinone. 2-Polyprenyl-6-methoxy-1,4-benzoquinone + S-Adenosyl-L-methionine <=> 2-Polyprenyl-3-methyl-6-methoxy-1,4-benzoquinone + S-Adenosyl-L-homocysteine (R08774). Catalysed by demethylmenaquinone methyltransferase / 2-methoxy-6-polyprenyl-1,4-benzoquinol methylase: ubiE.
- 2-Polyprenyl-3-methyl-6-methoxy-1,4-benzoquinone <=> 2-Polyprenyl-3-methyl-5-hydroxy-6-methoxy-1,4-benzoquinone. 2-Polyprenyl-3-methyl-6-methoxy-1,4-benzoquinone + Reduced acceptor + Oxygen <=> 2-Polyprenyl-3-methyl-5-hydroxy-6-methoxy-1,4-benzoquinone + Acceptor + H2O (R08775, EC 1.14.13.-). Catalysed by 3-demethoxyubiquinol 3-hydroxylase: DM480_04380.
- Links Ubiquinol and Ubiquinone. 2 Ubiquinol + Oxygen + 8 H+ <=> 2 Ubiquinone + 2 H2O + 8 H+ (R11335, EC 7.1.1.3). Catalysed by cytochrome o ubiquinol oxidase subunit II: cyoA (DM480_10600), cyoA (DM480_16010); cytochrome o ubiquinol oxidase subunit I: DM480_05545, cyoB (DM480_10595), cyoB (DM480_16005).
- meso-2,6-Diaminoheptanedioate <=> UDP-N-acetylmuramoyl-L-alanyl-gamma-D-glutamyl-meso-2,6-diaminopimelate. ATP + UDP-N-acetylmuramoyl-L-alanyl-D-glutamate + meso-2,6-Diaminoheptanedioate <=> ADP + Orthophosphate + UDP-N-acetylmuramoyl-L-alanyl-gamma-D-glutamyl-meso-2,6-diaminopimelate (R02788, EC 6.3.2.13). Catalysed by UDP-N-acetylmuramoyl-L-alanyl-D-glutamate--2,6-diaminopimelate ligase: DM480_11435.
- UDP-N-acetylmuramoyl-L-alanyl-gamma-D-glutamyl-meso-2,6-diaminopimelate <=> UDP-N-acetylmuramoyl-L-alanyl-D-glutamyl-6-carboxy-L-lysyl-D-alanyl-D-alanine. ATP + UDP-N-acetylmuramoyl-L-alanyl-gamma-D-glutamyl-meso-2,6-diaminopimelate + D-Alanyl-D-alanine <=> ADP + Orthophosphate + UDP-N-acetylmuramoyl-L-alanyl-D-glutamyl-6-carboxy-L-lysyl-D-alanyl-D-alanine (R04617, EC 6.3.2.10). Catalysed by UDP-N-acetylmuramoyl-tripeptide--D-alanyl-D-alanine ligase: DM480_11440.
- UDP-N-acetylmuramoyl-L-alanyl-D-glutamyl-6-carboxy-L-lysyl-D-alanyl-D-alanine <=> Undecaprenyl-diphospho-N-acetylmuramoyl-L-alanyl-D-glutamyl-meso-2,6-diaminopimeloyl-D-alanyl-D-alanine. UDP-N-acetylmuramoyl-L-alanyl-D-glutamyl-6-carboxy-L-lysyl-D-alanyl-D-alanine + di-trans,poly-cis-Undecaprenyl phosphate <=> UMP + Undecaprenyl-diphospho-N-acetylmuramoyl-L-alanyl-D-glutamyl-meso-2,6-diaminopimeloyl-D-alanyl-D-alanine (R05630, EC 2.7.8.13). Catalysed by phospho-N-acetylmuramoyl-pentapeptide-transferase: DM480_11445.
- Undecaprenyl-diphospho-N-acetylmuramoyl-L-alanyl-D-glutamyl-meso-2,6-diaminopimeloyl-D-alanyl-D-alanine <=> Undecaprenyl-diphospho-N-acetylmuramoyl-(N-acetylglucosamine)-L-alanyl-D-glutamyl-meso-2,6-diaminopimeloyl-D-alanyl-D-alanine. Undecaprenyl-diphospho-N-acetylmuramoyl-L-alanyl-D-glutamyl-meso-2,6-diaminopimeloyl-D-alanyl-D-alanine + UDP-N-acetyl-alpha-D-glucosamine <=> Undecaprenyl-diphospho-N-acetylmuramoyl-(N-acetylglucosamine)-L-alanyl-D-glutamyl-meso-2,6-diaminopimeloyl-D-alanyl-D-alanine + UDP (R05032, EC 2.4.1.227). Catalysed by UDP-N-acetylglucosamine--N-acetylmuramyl-(pentapeptide) pyrophosphoryl-undecaprenol N-acetylglucosamine transferase: murG (DM480_11460).
- UDP-glucose <=> D-Glucose 1-phosphate. UDP-glucose + H2O <=> UMP + D-Glucose 1-phosphate (R00287, EC 3.6.1.9). Catalysed by nucleoside triphosphate diphosphatase: DM480_14555.
- Sucrose <=> D-Glucose + D-Fructose. Sucrose + H2O <=> D-Fructose + D-Glucose (R00801, EC 3.2.1.20). Catalysed by alpha-glucosidase: DM480_00490, DM480_01785, DM480_08755, DM480_08760, DM480_08945.
- Sucrose <=> D-Fructose. Sucrose + Amylose <=> D-Fructose + Amylose (R01823, EC 2.4.1.4). Catalysed by amylosucrase: DM480_04630.
- alpha,alpha-Trehalose <=> D-Glucose. alpha,alpha-Trehalose + H2O <=> 2 D-Glucose (R00010, EC 3.2.1.28). Catalysed by alpha,alpha-trehalase: DM480_09215.
- UDP-glucose <=> alpha,alpha'-Trehalose 6-phosphate. UDP-glucose + alpha-D-Glucose 6-phosphate <=> UDP + alpha,alpha'-Trehalose 6-phosphate (R02737, EC 2.4.1.15). Catalysed by trehalose 6-phosphate synthase: DM480_02060.
- alpha,alpha'-Trehalose 6-phosphate <=> alpha,alpha-Trehalose. alpha,alpha'-Trehalose 6-phosphate + H2O <=> alpha,alpha-Trehalose + Orthophosphate (R02778, EC 3.1.3.12). Catalysed by trehalose 6-phosphate phosphatase: otsB (DM480_02050).
- Cellobiose <=> D-Glucose. Cellobiose + H2O <=> 2 D-Glucose (R00306, EC 3.2.1.21). Catalysed by beta-glucosidase: DM480_08695, DM480_09415, DM480_11090, DM480_12785; beta-glucosidase: DM480_12080.
- Cellodextrin <=> Cellobiose. Cellodextrin + (n-2) H2O <=> (n-2) D-Glucose + Cellobiose (R02887, EC 3.2.1.21). Catalysed by beta-glucosidase: DM480_08695, DM480_09415, DM480_11090, DM480_12785; beta-glucosidase: DM480_12080.
- beta-D-Glucoside <=> D-Glucose. beta-D-Glucoside + H2O <=> D-Glucose + ROH (R03527, EC 3.2.1.21). Catalysed by beta-glucosidase: DM480_08695, DM480_09415, DM480_11090, DM480_12785; beta-glucosidase: DM480_12080.
- D-Glucuronolactone <=> D-Glucarate. D-Glucuronolactone + NAD+ + 2 H2O <=> D-Glucarate + NADH + H+ (R02957, EC 1.2.1.3). Catalysed by aldehyde dehydrogenase (NAD+): DM480_12270.
- O-Succinyl-L-homoserine <=> L-Homocysteine. O-Succinyl-L-homoserine + Hydrogen sulfide <=> L-Homocysteine + Succinate (R01288, EC 2.5.1.-). Catalysed by O-succinylhomoserine sulfhydrylase: DM480_04100.
- Indole-3-acetaldehyde <=> Indole-3-acetate. Indole-3-acetaldehyde + NAD+ + H2O <=> Indole-3-acetate + NADH + H+ (R02678, EC 1.2.1.3). Catalysed by aldehyde dehydrogenase (NAD+): DM480_12270.
- (Indol-3-yl)acetamide <=> Indole-3-acetate. (Indol-3-yl)acetamide + H2O <=> Indole-3-acetate + Ammonia (R03096, EC 3.5.1.4). Catalysed by amidase: DM480_10495.
- L-Formylkynurenine <=> Formylanthranilate. L-Formylkynurenine + H2O <=> Formylanthranilate + L-Alanine (R03936, EC 3.7.1.3). Catalysed by kynureninase: kynU.
- Anthranilate <=> L-Kynurenine. L-Kynurenine + H2O <=> Anthranilate + L-Alanine (R00987, EC 3.7.1.3). Catalysed by kynureninase: kynU.
- 3-Hydroxyanthranilate <=> Cinnavalininate. 2 3-Hydroxyanthranilate + 4 Oxygen <=> Cinnavalininate + 2 Superoxide + 2 Hydrogen peroxide + 2 H+ (R02670, EC 1.11.1.21, 1.11.1.6). Catalysed by catalase: DM480_15810; catalase-peroxidase: katG.
- Nicotinate D-ribonucleotide <=> Nicotinate. Nicotinate D-ribonucleotide + Diphosphate + ADP + Orthophosphate <=> Nicotinate + 5-Phospho-alpha-D-ribose 1-diphosphate + ATP + H2O + H+ (R01724, EC 6.3.4.21). Catalysed by nicotinate phosphoribosyltransferase: pncB (DM480_09525).
- Nicotinate D-ribonucleotide <=> Deamino-NAD+. Deamino-NAD+ + H2O <=> AMP + Nicotinate D-ribonucleotide (R03004, EC 3.6.1.22, 3.6.1.9). Catalysed by NAD+ diphosphatase: DM480_04180; nucleoside triphosphate diphosphatase: DM480_14555.
- NAD+ <=> NADP+. ATP + NAD+ <=> ADP + NADP+ (R00104, EC 2.7.1.23). Catalysed by NAD+ kinase: DM480_12415.
- NAD+ <=> Nicotinamide. NAD+ + Histone N6-acetyl-L-lysine + H2O <=> Nicotinamide + Histone-L-lysine + O-Acetyl-ADP-ribose + H+ (R10633, EC 2.3.1.286). Catalysed by NAD-dependent protein deacetylase/lipoamidase: DM480_02450.
- NAD+ <=> Nicotinamide. NAD+ + Protein N6-acetyl-L-lysine + H2O <=> Nicotinamide + Protein lysine + O-Acetyl-ADP-ribose + H+ (R10634, EC 2.3.1.286). Catalysed by NAD-dependent protein deacetylase/lipoamidase: DM480_02450.
- NAD+ <=> NADP+. NADPH + NAD+ + H+ <=> NADP+ + NADH + H+ (R13176, EC 7.1.1.1). Catalysed by proton-translocating NAD(P)+ transhydrogenase subunit alpha: DM480_07945, DM480_07950; proton-translocating NAD(P)+ transhydrogenase subunit beta: DM480_07955.
- dGDP <=> dGTP. dGTP + Pyruvate <=> dGDP + Phosphoenolpyruvate (R01858, EC 2.7.1.40). Catalysed by pyruvate kinase: pyk.
- dGDP <=> dGMP. ATP + dGMP <=> ADP + dGDP (R02090, EC 2.7.4.8). Catalysed by guanylate kinase: DM480_10315.
- dCDP <=> dCMP. ATP + dCMP <=> ADP + dCDP (R01665, EC 2.7.4.25). Catalysed by CMP/dCMP kinase: DM480_10705.
- 4-Methyl-2-oxopentanoate <=> L-Leucine. L-Leucine + H2O + NAD+ <=> 4-Methyl-2-oxopentanoate + Ammonia + NADH + H+ (R01088, EC 1.4.1.9). Catalysed by leucine dehydrogenase: DM480_01100.
- Links Enzyme N6-(lipoyl)lysine + 4-Methyl-2-oxopentanoate and [Dihydrolipoyllysine-residue (2-methylpropanoyl)transferase] S-(3-methylbutanoyl)dihydrolipoyllysine. 4-Methyl-2-oxopentanoate + Enzyme N6-(lipoyl)lysine <=> [Dihydrolipoyllysine-residue (2-methylpropanoyl)transferase] S-(3-methylbutanoyl)dihydrolipoyllysine + CO2 (R01702, EC 1.2.4.4). Catalysed by 2-oxoisovalerate dehydrogenase E1 component subunit alpha: DM480_02515; 2-oxoisovalerate dehydrogenase E1 component subunit beta: DM480_02510.
- L-Alanine <=> Pyruvate. L-Alanine + NAD+ + H2O <=> Pyruvate + Ammonia + NADH + H+ (R00396, EC 1.4.1.1). Catalysed by alanine dehydrogenase: ald (DM480_01060).
- L-Alanine <=> D-Alanine (R00401, EC 5.1.1.1). Catalysed by alanine racemase: DM480_03830.
- 4-Guanidinobutanamide <=> 4-Guanidinobutanoate. 4-Guanidinobutanamide + H2O <=> 4-Guanidinobutanoate + Ammonia (R03180, EC 3.5.1.4). Catalysed by amidase: DM480_10495.
- Indole <=> L-Tryptophan. L-Serine + Indole <=> L-Tryptophan + H2O (R00674, EC 4.2.1.20). Catalysed by tryptophan synthase alpha chain: DM480_15330; tryptophan synthase beta chain: trpB.
- Pyridoxal phosphate <=> Pyridoxamine phosphate. Pyridoxamine phosphate + H2O + Oxygen <=> Pyridoxal phosphate + Ammonia + Hydrogen peroxide (R00277, EC 1.4.3.5). Catalysed by pyridoxamine 5'-phosphate oxidase: pdxH.
- D-Glucono-1,5-lactone <=> beta-D-Glucose. beta-D-Glucose + NAD+ <=> D-Glucono-1,5-lactone + NADH + H+ (R01520, EC 1.1.1.47). Catalysed by glucose 1-dehydrogenase: DM480_14900.
- D-Glucono-1,5-lactone <=> beta-D-Glucose. beta-D-Glucose + NADP+ <=> D-Glucono-1,5-lactone + NADPH + H+ (R01521, EC 1.1.1.47). Catalysed by glucose 1-dehydrogenase: DM480_14900.
- O-Phospho-L-serine <=> L-Cysteine. O-Phospho-L-serine + Hydrogen sulfide <=> L-Cysteine + Orthophosphate (R07274, EC 2.5.1.47). Catalysed by cysteine synthase: DM480_00290, DM480_04640, DM480_11405, cysK.
- Tryptamine <=> Indole-3-acetaldehyde. Tryptamine + H2O + Oxygen <=> Indole-3-acetaldehyde + Ammonia + Hydrogen peroxide (R02173, EC 1.4.3.4). Catalysed by monoamine oxidase: DM480_00785, DM480_04820.
- Thymidine <=> dTMP. ATP + Thymidine <=> ADP + dTMP (R01567, EC 2.7.1.21). Catalysed by thymidine kinase: DM480_02595.
- dTTP <=> dTMP. dTTP + H2O <=> dTMP + Diphosphate (R11323, EC 3.6.1.9, 3.6.1.-). Catalysed by nucleoside triphosphate diphosphatase: DM480_14555; nucleoside triphosphate pyrophosphatase: maf.
- 7,8-Diaminononanoate <=> 8-Amino-7-(carboxyamino)nonanoate. 7,8-Diaminononanoate + CO2 <=> 8-Amino-7-(carboxyamino)nonanoate (R12933, EC 6.3.3.3). Catalysed by dethiobiotin synthetase: DM480_09510.
- 3-Hydroxypimeloyl-CoA <=> 3-Oxopimeloyl-CoA. 3-Hydroxypimeloyl-CoA + NAD+ <=> 3-Oxopimeloyl-CoA + NADH + H+ (R05305, EC 1.1.1.35). Catalysed by 3-hydroxyacyl-CoA dehydrogenase: DM480_00055, DM480_15460.
- 3-Oxopimeloyl-CoA <=> Glutaryl-CoA. 3-Oxopimeloyl-CoA + CoA <=> Glutaryl-CoA + Acetyl-CoA (R05586, EC 2.3.1.16). Catalysed by acetyl-CoA acyltransferase: DM480_03235, DM480_15455.
- Biotin <=> Biotinyl-5'-AMP. ATP + Biotin <=> Diphosphate + Biotinyl-5'-AMP (R01074, EC 6.3.4.15). Catalysed by BirA family transcriptional regulator, biotin operon repressor / biotin---[acetyl-CoA-carboxylase] ligase: DM480_15680.
- Biotinyl-5'-AMP <=> Holo-[carboxylase]. Biotinyl-5'-AMP + Apo-[carboxylase] <=> AMP + Holo-[carboxylase] (R05145, EC 6.3.4.15). Catalysed by BirA family transcriptional regulator, biotin operon repressor / biotin---[acetyl-CoA-carboxylase] ligase: DM480_15680.
- HCO3- <=> CO2. HCO3- + H+ <=> CO2 + H2O (R10092, EC 4.2.1.1). Catalysed by carbonic anhydrase: DM480_08925, DM480_14620, DM480_17085; carbonic anhydrase: DM480_05385.
- Maltose <=> D-Glucose. Maltose + H2O <=> 2 D-Glucose (R00028, EC 3.2.1.20). Catalysed by alpha-glucosidase: DM480_00490, DM480_01785, DM480_08755, DM480_08760, DM480_08945.
- Maltose <=> D-Glucose. Amylose + n D-Glucose <=> n Maltose (R05196, EC 2.4.1.25). Catalysed by 4-alpha-glucanotransferase: malQ.
- S-Adenosyl-L-homocysteine <=> S-Inosyl-L-homocysteine. S-Adenosyl-L-homocysteine + H2O <=> S-Inosyl-L-homocysteine + Ammonia (R00193, EC 3.5.4.28). Catalysed by 5-methylthioadenosine/S-adenosylhomocysteine deaminase: DM480_04835, DM480_04840.
- Tetrahydrobiopterin <=> 4a-Hydroxytetrahydrobiopterin. L-Phenylalanine + Tetrahydrobiopterin + Oxygen <=> L-Tyrosine + 4a-Hydroxytetrahydrobiopterin (R07211, EC 1.14.16.1). Catalysed by phenylalanine-4-hydroxylase: DM480_02125.
- 4a-Hydroxytetrahydrobiopterin <=> Dihydrobiopterin. 4a-Hydroxytetrahydrobiopterin <=> Dihydrobiopterin + H2O (R04734, EC 4.2.1.96). Catalysed by 4a-hydroxytetrahydrobiopterin dehydratase: DM480_05330.
- Tetrahydrobiopterin <=> 7,8-Dihydrobiopterin. Tetrahydrobiopterin + NADP+ <=> 7,8-Dihydrobiopterin + NADPH + H+ (R11765, EC 1.5.1.3). Catalysed by dihydrofolate reductase: DM480_09735.
- Naringenin <=> Naringenin 7-O-beta-D-glucoside. Naringenin 7-O-beta-D-glucoside + H2O <=> Naringenin + beta-D-Glucose (R13081, EC 3.2.1.21). Catalysed by beta-glucosidase: DM480_08695, DM480_09415, DM480_11090, DM480_12785; beta-glucosidase: DM480_12080.
- Tyramine <=> 4-Hydroxyphenylacetaldehyde. Tyramine + H2O + Oxygen <=> 4-Hydroxyphenylacetaldehyde + Ammonia + Hydrogen peroxide (R02382, EC 1.4.3.4). Catalysed by monoamine oxidase: DM480_00785, DM480_04820.
- (S)-4-Hydroxymandelonitrile <=> Dhurrin. Dhurrin + H2O <=> (S)-4-Hydroxymandelonitrile + beta-D-Glucose (R10035, EC 3.2.1.21). Catalysed by beta-glucosidase: DM480_08695, DM480_09415, DM480_11090, DM480_12785; beta-glucosidase: DM480_12080.
- 3-Dehydrosphinganine <=> Oxidized ceramide. 3-Dehydrosphinganine + Acyl-CoA <=> Oxidized ceramide + CoA (R13552, EC 2.3.1.-). Catalysed by bacterial ceramide synthase: DM480_10950.
- Reduced FMN <=> FMN. Reduced FMN + NADP+ <=> FMN + NADPH + H+ (R05706, EC 1.5.1.38). Catalysed by FMN reductase: DM480_08225.
- S-(Hydroxymethyl)glutathione <=> S-Formylglutathione. S-(Hydroxymethyl)glutathione + NAD+ <=> S-Formylglutathione + NADH + H+ (R06983, EC 1.1.1.284). Catalysed by S-(hydroxymethyl)glutathione dehydrogenase / alcohol dehydrogenase: DM480_00090, DM480_04935, DM480_14720.
- S-Formylglutathione <=> Formate. S-Formylglutathione + H2O <=> Formate + Glutathione (R00527, EC 3.1.2.12). Catalysed by S-formylglutathione hydrolase: fghA (DM480_04940), fghA (DM480_14730).
- Molybdoenzyme molybdenum cofactor <=> Guanylyl molybdenum cofactor. Molybdoenzyme molybdenum cofactor + GTP <=> Guanylyl molybdenum cofactor + Diphosphate (R11581, EC 2.7.7.77). Catalysed by molybdenum cofactor guanylyltransferase: DM480_01010.
- Molybdoenzyme molybdenum cofactor <=> Cytidylyl molybdenum cofactor. Molybdoenzyme molybdenum cofactor + CTP <=> Cytidylyl molybdenum cofactor + Diphosphate (R11582, EC 2.7.7.76). Catalysed by molybdenum cofactor cytidylyltransferase: DM480_02170.
- Dopamine <=> 3,4-Dihydroxyphenylacetaldehyde. Dopamine + H2O + Oxygen <=> 3,4-Dihydroxyphenylacetaldehyde + Ammonia + Hydrogen peroxide (R04300, EC 1.4.3.4). Catalysed by monoamine oxidase: DM480_00785, DM480_04820.
- 3-Methoxytyramine <=> 3-Methoxy-4-hydroxyphenylacetaldehyde. 3-Methoxytyramine + H2O + Oxygen <=> 3-Methoxy-4-hydroxyphenylacetaldehyde + Hydrogen peroxide + Ammonia (R04890, EC 1.4.3.4). Catalysed by monoamine oxidase: DM480_00785, DM480_04820.
- 5-Oxoproline <=> L-Glutamate. ATP + 5-Oxoproline + 2 H2O <=> ADP + Orthophosphate + L-Glutamate (R00251, EC 3.5.2.9). Catalysed by 5-oxoprolinase (ATP-hydrolysing): DM480_12880.
- Propanoate <=> Propanoyl-CoA. ATP + Propanoate + CoA <=> AMP + Diphosphate + Propanoyl-CoA (R00925, EC 6.2.1.1). Catalysed by acetyl-CoA synthetase: acs.
- myo-Inositol 4-phosphate <=> myo-Inositol. myo-Inositol 4-phosphate + H2O <=> myo-Inositol + Orthophosphate (R01186, EC 3.1.3.25). Catalysed by myo-inositol-1(or 4)-monophosphatase: DM480_02855, DM480_15765.
- 1D-myo-Inositol 3-phosphate <=> CDP-1L-myo-inositol. CTP + 1D-myo-Inositol 3-phosphate <=> Diphosphate + CDP-1L-myo-inositol (R09669, EC 2.7.7.74). Catalysed by 1L-myo-inositol 1-phosphate cytidylyltransferase: DM480_12980.
- Agmatine <=> N-Carbamoylputrescine. Agmatine + H2O <=> N-Carbamoylputrescine + Ammonia (R01416, EC 3.5.3.12). Catalysed by agmatine deiminase: DM480_07780.
- N-Carbamoylputrescine <=> Putrescine. N-Carbamoylputrescine + H2O <=> Putrescine + CO2 + Ammonia (R01152, EC 3.5.1.53). Catalysed by N-carbamoylputrescine amidase: aguB (DM480_07795).
- 4-Aminobutyraldehyde <=> 4-Aminobutanoate. 4-Aminobutyraldehyde + NADP+ + H2O <=> 4-Aminobutanoate + NADPH + H+ (R01986, EC 1.2.1.3). Catalysed by aldehyde dehydrogenase (NAD+): DM480_12270.
- 4-Aminobutyraldehyde <=> 4-Aminobutanoate. 4-Aminobutyraldehyde + NAD+ + H2O <=> 4-Aminobutanoate + NADH + H+ (R02549, EC 1.2.1.3). Catalysed by aldehyde dehydrogenase (NAD+): DM480_12270.
- L-Noradrenaline <=> 3,4-Dihydroxymandelaldehyde. L-Noradrenaline + H2O + Oxygen <=> 3,4-Dihydroxymandelaldehyde + Ammonia + Hydrogen peroxide (R02532, EC 1.4.3.4). Catalysed by monoamine oxidase: DM480_00785, DM480_04820.
- 3,4-Dihydroxymandelaldehyde <=> L-Adrenaline. L-Adrenaline + H2O + Oxygen <=> 3,4-Dihydroxymandelaldehyde + Methylamine + Hydrogen peroxide (R02919, EC 1.4.3.4). Catalysed by monoamine oxidase: DM480_00785, DM480_04820.
- L-Metanephrine <=> 3-Methoxy-4-hydroxyphenylglycolaldehyde. L-Metanephrine + H2O + Oxygen <=> 3-Methoxy-4-hydroxyphenylglycolaldehyde + Hydrogen peroxide + Methylamine (R04894, EC 1.4.3.4). Catalysed by monoamine oxidase: DM480_00785, DM480_04820.

The pathway described above: Metabolic pathways - Sphingomonas sp. FARSPH
KEGG pathway sphf01100
